One subsystem of Path2Models BMID000000142807, a genome-scale metabolic model of Lactobacillus brevis KB290: 4 reactions and 4 genes.
The model assigns no subsystems; reactions are grouped by the KEGG pathway of their KEGG reaction, so a group may be only a fragment of its pathway. Arrows are two-way because the pipeline did not curate directions.

1. UDP-N-acetylmuramoyl-L-alanine:D-glutamate ligase(ADP-forming), EC 6.3.2.9
   H(+) + ADP + phosphate + UDP-N-acetylmuramoyl-L-alanyl-D-glutamate(4-) <-> UDP-N-acetylmuramoyl-L-alaninate(3-) + ATP + D-glutamate  (intracellular)
   Genes: LVISKB_1398
   KEGG R02783

2. glutamate racemase, EC 5.1.1.3
   L-glutamate <-> D-glutamate  (intracellular)
   Genes: LVISKB_0855
   KEGG R00260

3. UDP-N-acetylmuramate:L-alanine ligase (ADP-forming), EC 6.3.2.8
   H(+) + UDP-N-acetylmuramoyl-L-alaninate(3-) + ADP + phosphate <-> ATP + L-alanine zwitterion + UDP-N-acetyl-alpha-D-muramate  (intracellular)
   Genes: LVISKB_0924
   KEGG R03193

4. L-Glutamine amidohydrolase, EC 1.4.1.13, 1.4.7.1, 3.5.1.2, 3.5.1.38, 4.3.3.6, 6.3.5.4, 6.3.5.5
   H2O + L-glutamine zwitterion <-> NH4(+) + L-glutamate  (intracellular)
   Genes: LVISKB_0980
   KEGG R00256

Subsystem: D-Glutamine and D-glutamate metabolism